A KEGG organism pathway
Organism: Solibacillus silvestris DSM 12223 (Prokaryotes > Bacteria > Bacilli > Solibacillus)
Genes are placed on KEGG's reference pathway by orthology. The organism may not use every step.

Reactions
  2-Hydroxycyclohexane-1-carbonyl-CoA => 2-Oxocyclohexane-1-carbonyl-CoA. 2-Hydroxycyclohexane-1-carbonyl-CoA + NAD+ <=> 2-Oxocyclohexane-1-carbonyl-CoA + NADH + H+ (R05582, EC 1.1.1.-). Catalysed by 2-hydroxycyclohexanecarboxyl-CoA dehydrogenase: SOLI23_04815.
  Catechol => 2-Hydroxymuconate semialdehyde. Catechol + Oxygen <=> 2-Hydroxymuconate semialdehyde (R00816, EC 1.13.11.2). Catalysed by catechol 2,3-dioxygenase: SOLI23_19560; catechol 2,3-dioxygenase: SOLI23_15335.
  2-Hydroxymuconate semialdehyde => 2-Hydroxy-2,4-pentadienoate. 2-Hydroxy-2,4-pentadienoate + Formate <=> 2-Hydroxymuconate semialdehyde + H2O (R02604, EC 3.7.1.9). Catalysed by 2-hydroxymuconate-semialdehyde hydrolase: SOLI23_18480, SOLI23_19565.
  2-Hydroxy-2,4-pentadienoate => 4-Hydroxy-2-oxopentanoate. 2-Hydroxy-2,4-pentadienoate + H2O <=> 4-Hydroxy-2-oxopentanoate (R02601, EC 4.2.1.80). Catalysed by 2-keto-4-pentenoate hydratase: SOLI23_18520, SOLI23_19595.
  4-Hydroxy-2-oxopentanoate => Acetaldehyde + Pyruvate. Acetaldehyde + Pyruvate <=> 4-Hydroxy-2-oxopentanoate (R00750, EC 4.1.3.39). Catalysed by 4-hydroxy 2-oxovalerate aldolase: SOLI23_18505, SOLI23_19605.
  Acetaldehyde <=> Acetyl-CoA. Acetaldehyde + CoA + NAD+ <=> Acetyl-CoA + NADH + H+ (R00228, EC 1.2.1.10). Catalysed by acetaldehyde/propanal dehydrogenase: SOLI23_18500, SOLI23_19600.
  2-Hydroxymuconate <=> gamma-Oxalocrotonate (R03966, EC 5.3.2.6). Catalysed by 4-oxalocrotonate tautomerase: SOLI23_01310.
  3-Oxoadipyl-CoA => Succinyl-CoA + Acetyl-CoA. Succinyl-CoA + Acetyl-CoA <=> CoA + 3-Oxoadipyl-CoA (R00829, EC 2.3.1.16). Catalysed by acetyl-CoA acyltransferase: SOLI23_05450, SOLI23_13320.
  3-Hydroxypimeloyl-CoA => 3-Oxopimeloyl-CoA. 3-Hydroxypimeloyl-CoA + NAD+ <=> 3-Oxopimeloyl-CoA + NADH + H+ (R05305, EC 1.1.1.35). Catalysed by 3-hydroxyacyl-CoA dehydrogenase: SOLI23_13325.
  3-Oxopimeloyl-CoA => Glutaryl-CoA. 3-Oxopimeloyl-CoA + CoA <=> Glutaryl-CoA + Acetyl-CoA (R05586, EC 2.3.1.16). Catalysed by acetyl-CoA acyltransferase: SOLI23_05450, SOLI23_13320.
  Crotonoyl-CoA => (S)-3-Hydroxybutanoyl-CoA. (S)-3-Hydroxybutanoyl-CoA <=> Crotonoyl-CoA + H2O (R03026, EC 4.2.1.17). Catalysed by enoyl-CoA hydratase: SOLI23_12040.
  (S)-3-Hydroxybutanoyl-CoA => Acetoacetyl-CoA. (S)-3-Hydroxybutanoyl-CoA + NADP+ <=> Acetoacetyl-CoA + NADPH + H+ (R01976, EC 1.1.1.157). Catalysed by 3-hydroxybutyryl-CoA dehydrogenase: SOLI23_01400, SOLI23_08565, SOLI23_13790.
  Acetoacetyl-CoA => Acetyl-CoA. 2 Acetyl-CoA <=> CoA + Acetoacetyl-CoA (R00238, EC 2.3.1.16, 2.3.1.9). Catalysed by acetyl-CoA C-acetyltransferase: SOLI23_01395, SOLI23_04575, SOLI23_05460, SOLI23_09585, SOLI23_13785; acetyl-CoA acyltransferase: SOLI23_05450, SOLI23_13320.
  Glutaryl-CoA => Glutaconyl-1-CoA. Glutaryl-CoA + Acceptor <=> Glutaconyl-1-CoA + Reduced acceptor (R05579, EC 1.3.99.32). Catalysed by glutaryl-CoA dehydrogenase (non-decarboxylating): SOLI23_00490.
  3-Hydroxybenzoate => 2,5-Dihydroxybenzoate. 3-Hydroxybenzoate + Oxygen + NADH + H+ <=> 2,5-Dihydroxybenzoate + NAD+ + H2O (R02589, EC 1.14.13.24). Catalysed by 3-hydroxybenzoate 6-monooxygenase: SOLI23_19490.
  3-Sulfocatechol => 2-Hydroxymuconate. 3-Sulfocatechol + Oxygen + H2O <=> 2-Hydroxymuconate + Sulfite (R07795, EC 1.13.11.2). Catalysed by catechol 2,3-dioxygenase: SOLI23_19560; catechol 2,3-dioxygenase: SOLI23_15335.

Compounds on the reference map, across all species
Pyruvate; Acetyl-CoA; Oxaloacetate; Acetaldehyde; Catechol; Succinyl-CoA; Phenol; 4-Hydroxybenzoate; Benzoate; 2,3-Dihydroxybenzoate; 3,4-Dihydroxybenzoate; Acetoacetyl-CoA; Benzoyl-CoA; Glutaryl-CoA; Hydroquinone; 3-Hydroxybenzoate; 2-Hydroxy-2,4-pentadienoate; 2,5-Dihydroxybenzoate; 2-Hydroxymuconate semialdehyde; 3-Oxoadipate; Crotonoyl-CoA; Pimeloyl-CoA; (S)-3-Hydroxybutanoyl-CoA; 3-Carboxy-cis,cis-muconate; 2-Carboxy-2,5-dihydro-5-oxofuran-2-acetate; Benzene; Resorcinol; 2-Maleylacetate; 3-Oxoadipyl-CoA; Glutaconyl-1-CoA; cis,cis-Muconate; 2-Hydroxymuconate; 4-Methoxybenzoate; Benzene-1,2,4-triol; 4-Hydroxybenzoyl-CoA; gamma-Oxalocrotonate; 2-Oxo-2,3-dihydrofuran-5-acetate; 4-Hydroxy-2-oxopentanoate; 2-Pyrone-4,6-dicarboxylate; 3-Hydroxy-cis,cis-muconate; 4-Oxocyclohexanecarboxylate; cis-1,2-Dihydrobenzene-1,2-diol; 4-Carboxy-4-hydroxy-2-oxoadipate; (1E,3E)-4-Hydroxybuta-1,3-diene-1,2,4-tricarboxylate; trans-4-Hydroxycyclohexanecarboxylate; (1E)-4-Oxobut-1-ene-1,2,4-tricarboxylate; 3-Carboxy-2-hydroxymuconate semialdehyde; 4-Carboxy-2-hydroxymuconate semialdehyde; 3-Carboxy-2,5-dihydro-5-oxofuran-2-acetate; 2-Hydroxy-2-hydropyrone-4,6-dicarboxylate; Parapyruvate; 4-Methylene-2-oxoglutarate; (1R,6S)-1,6-Dihydroxycyclohexa-2,4-diene-1-carboxylate; Cyclohexa-1,5-diene-1-carbonyl-CoA; 2-Aminobenzenesulfonate; 3-Sulfocatechol; 3-Hydroxypimeloyl-CoA; 3-Oxopimeloyl-CoA; 6-Carboxyhex-2-enoyl-CoA; 6-Hydroxycyclohex-1-ene-1-carbonyl-CoA; Cyclohexa-2,5-diene-1-carbonyl-CoA; Cyclohexa-1,4-diene-1-carbonyl-CoA; Cyclohex-1-ene-1-carbonyl-CoA; 2-Hydroxycyclohexane-1-carbonyl-CoA; 2-Oxocyclohexane-1-carbonyl-CoA; 6-Oxocyclohex-1-ene-1-carbonyl-CoA; Cyclohexane-1-carboxylate; Cyclohexane-1-carbonyl-CoA; 5-Carboxy-2-pentenoyl-CoA; (S)-5-Oxo-2,5-dihydrofuran-2-acetate; 3,4-Didehydroadipyl-CoA; 3,4-Didehydroadipyl-CoA semialdehyde; 2,3-Epoxy-2,3-dihydrobenzoyl-CoA; 2,6-Dihydroxybenzoate; cis-4-Hydroxycyclohexane-1-carboxylate; 4-Oxocyclohex-2-ene-1-carboxylate; 4-Oxocyclohex-2,5-dienecarboxylate

The pathway described above: Benzoate degradation - Solibacillus silvestris DSM 12223
KEGG pathway ssil00362
Class: Metabolism > Xenobiotics biodegradation and metabolism

Modules complete in this genome
  Catechol meta-cleavage, catechol => acetyl-CoA / 4-methylcatechol => propanoyl-CoA (M00569)

Related pathways
  Glycolysis / Gluconeogenesis; Citrate cycle (TCA cycle); Tyrosine metabolism; Phenylalanine metabolism; Chlorocyclohexane and chlorobenzene degradation; Folate biosynthesis
